s_thermophilus_LMD_9 (BioSystemsUM/lab_models): Fatty acid metabolism
Organism: an organism or community that the file does not name
42 reactions and 11 genes.

1. 3R 3 Hydroxybutanoyl acyl carrier protein hydro lyase (HDDHL5), EC 4.2.1.59
   3 Hydroxydodecanoyl acyl carrier protein => H2O + Trans-Dodec-2-enoyl-acyl-carrier protein  (cytoplasm)
   Genes: STER_0684

2. Dodecanoyl acyl carrier protein malonyl CoA C acyltransferase (DDMAT5), EC 1.3.1.9
   H+ + NADH + Trans-Dodec-2-enoyl-acyl-carrier protein => Dodecanoyl acyl carrier protein + NAD+  (cytoplasm)
   Genes: STER_1537

3. Dodecanoyl acyl carrier protein malonyl acyl carrier protein C acyltransferase (MCMAT6), EC 2.3.1.179
   Dodecanoyl acyl carrier protein + Malonyl-acyl-carrier protein + H+ => Trans Tetradec 2 enoyl acyl carrier protein + CO2 + Acyl carrier Protein  (cytoplasm)
   Genes: STER_0460

4. 3R 3 Hydroxytetradecanoyl acyl carrier protein NADP oxidoreductase (HTDR6), EC 1.1.1.100
   NADP+ + 3R 3 Hydroxytetradecanoyl acyl carrier protein <=> Trans Tetradec 2 enoyl acyl carrier protein + H+ + NADPH  (cytoplasm)
   Genes: STER_1112

5. Malonyl CoA acyl carrier protein S malonyltransferase (MACPMT), EC 2.3.1.39
   Acyl carrier Protein + Malonyl CoA <=> Malonyl-acyl-carrier protein + CoA  (cytoplasm)
   Genes: STER_1752

6. Octanoyl acyl carrier protein malonyl acyl carrier protein C acyltransferase decarboxylating (MCMAT4), EC 2.3.1.179
   Octanoyl acyl carrier protein + Malonyl-acyl-carrier protein + H+ => CO2 + Acyl carrier Protein + 3 Oxodecanoyl acyl carrier protein  (cytoplasm)
   Genes: STER_0460

7. 3R 3 Hydroxydecanoyl acyl carrier protein NADP oxidoreductase (HDER4), EC 1.1.1.100
   NADP+ + 3R 3 Hydroxydecanoyl acyl carrier protein <=> 3 Oxodecanoyl acyl carrier protein + H+ + NADPH  (cytoplasm)
   Genes: STER_1112

8. Hexanoyl acyl carrier protein malonyl acyl carrier protein C acyltransferase (MCMAT3), EC 2.3.1.179
   Hexanoyl acyl carrier protein + Malonyl-acyl-carrier protein + H+ => CO2 + Acyl carrier Protein + 3 Oxooctanoyl acyl carrier protein  (cytoplasm)
   Genes: STER_0460

9. 3R 3 Hydroxyoctanoyl acyl carrier protein NADP oxidoreductase (HOCR3), EC 1.1.1.100
   NADP+ + 3 Hydroxyoctanoyl acyl carrier protein <=> H+ + NADPH + 3 Oxooctanoyl acyl carrier protein  (cytoplasm)
   Genes: STER_1112

10. Decanoyl acyl carrier protein malonyl acyl carrier protein C acyltransferase (MCMAT5), EC 2.3.1.179
   Malonyl-acyl-carrier protein + H+ + Decanoyl acyl carrier protein => CO2 + Acyl carrier Protein + 3 Oxododecanoyl acyl carrier protein  (cytoplasm)
   Genes: STER_0460

11. 3R 3 Hydroxydodecanoyl acyl carrier protein NADP oxidoreductase (HDDR5), EC 1.1.1.100
   NADP+ + 3 Hydroxydodecanoyl acyl carrier protein <=> H+ + NADPH + 3 Oxododecanoyl acyl carrier protein  (cytoplasm)
   Genes: STER_1112

12. Butyryl acyl carrier protein malonyl acyl carrier proteinC acyltransferase decarboxylating (MCMAT2), EC 2.3.1.179
   Malonyl-acyl-carrier protein + H+ + Butyryl acyl carrier protein => CO2 + Acyl carrier Protein + 3 Oxohexanoyl acyl carrier protein  (cytoplasm)
   Genes: STER_0460

13. 3R 3 Hydroxyhexanoyl acyl carrier protein NADP oxidoreductase (HHYR2), EC 1.1.1.100
   3 Hydroxyhexanoyl acp + NADP+ <=> H+ + 3 Oxohexanoyl acyl carrier protein + NADPH  (cytoplasm)
   Genes: STER_1112

14. Tetradecanoyl acyl carrier protein malonyl acyl carrier protein C acyltransferase (MCMAT7), EC 2.3.1.179
   Malonyl-acyl-carrier protein + Tetradecanoyl acyl carrier protein + H+ => CO2 + Acyl carrier Protein + 3 Oxohexadecanoyl acp  (cytoplasm)
   Genes: STER_0460

15. 3R 3 Hydroxypalmitoyl acyl carrier protein NADP oxidoreductase (HHDR7), EC 1.1.1.100
   NADP+ + 3R 3 Hydroxypalmitoyl acyl carrier protein <=> 3 Oxohexadecanoyl acp + H+ + NADPH  (cytoplasm)
   Genes: STER_1112

16. Beta-ketoacyl-ACP synthase (KAS14_1), EC 2.3.1.179
   Acetyl-ACP + Malonyl-acyl-carrier protein + H+ => CO2 + Acyl carrier Protein + Acetoacetyl acyl carrier protein  (cytoplasm)
   Genes: STER_0460

17. 3R 3 Hydroxybutanoyl acyl carrier protein NADP oxidoreductase (HBUR1), EC 1.1.1.100
   NADP+ + (R)-3-Hydroxybutanoyl-acyl-carrier protein <=> H+ + NADPH + Acetoacetyl acyl carrier protein  (cytoplasm)
   Genes: STER_1112

18. Hexadecanoyl acyl carrier protein malonyl acyl carrier protein C acyltransferase (MCMAT8), EC 2.3.1.179
   Malonyl-acyl-carrier protein + H+ + Hexadecanoyl acyl carrier protein => CO2 + Acyl carrier Protein + 3 Oxooctadecanoyl acp  (cytoplasm)
   Genes: STER_0460

19. 3R 3 Hydroxyoctadecanoyl acyl carrier protein NADP oxidoreductase (HODR8), EC 1.1.1.100
   H+ + 3 Oxooctadecanoyl acp + NADPH <=> NADP+ + 3R 3 Hydroxyoctadecanoyl acyl carrier protein  (cytoplasm)
   Genes: STER_1112

20. 3R 3 Hydroxyoctadecanoyl acyl carrier protein hydro lyase (HODHL8), EC 4.2.1.59
   3R 3 Hydroxyoctadecanoyl acyl carrier protein <=> H2O + Trans Octadec 2 enoyl acyl carrier protein  (cytoplasm)
   Genes: STER_0684

21. Octadecenoyl isomerase_(trans-Octadec-2-enoyl-[acp]<=>Octadecenoyl-[acyl-carrier-protein]) (Octadecenoyl_isomerase), EC 5.3.3.8
   Trans Octadec 2 enoyl acyl carrier protein <=> Oleoyl-[acyl-carrier protein]  (cytoplasm)

22. Vaccenic acid_(Octadecanoyl-[acyl-carrierprotein]+H2O=>Acyl-carrierprotein+(11E)-Octadecenoicacid+H+) (Vaccenic_acid), EC 3.1.2.14
   H2O + Oleoyl-[acyl-carrier protein] => Acyl carrier Protein + H+ + (11E)-Octadecenoic acid  (cytoplasm)
   Genes: STER_1932

23. Octadecanoyl acyl carrier protein malonyl CoA C acyltransferase (OCDMAT8), EC 1.3.1.9
   H+ + Trans Octadec 2 enoyl acyl carrier protein + NADH => NAD+ + Cis Octadec 2 enoyl acyl carrier protein  (cytoplasm)
   Genes: STER_1537

24. Beta ketoacyl ACP synthase III (kaasIII), EC 2.3.1.180
   Malonyl-acyl-carrier protein + H+ + Acetyl-CoA => CO2 + CoA + Acetoacetyl acyl carrier protein  (cytoplasm)
   Genes: STER_1362

25. 3R 3 Hydroxypalmitoyl acyl carrier protein hydro lyase (HHDHL7), EC 4.2.1.59
   3R 3 Hydroxypalmitoyl acyl carrier protein => H2O + Trans Hexadec 2 enoyl acyl carrier protein  (cytoplasm)
   Genes: STER_0684

26. Hexadecenoyl isomerase_(trans-Hexadec-2-enoyl-[acp]<=>Hexadecenoyl-[acyl-carrier-protein]) (Hexadecenoyl_isomerase), EC 5.3.3.8
   Trans Hexadec 2 enoyl acyl carrier protein <=> Hexadecenoyl-[acyl-carrier protein]  (cytoplasm)

27. Hexadecanoyl acyl carrier protein malonyl CoA C acyltransferase (HDMAT7), EC 1.3.1.9
   H+ + NADH + Trans Hexadec 2 enoyl acyl carrier protein => Hexadecanoyl acyl carrier protein + NAD+  (cytoplasm)
   Genes: STER_1537

28. R01706_(Hexadecanoyl-[acp]+H2O=>Acyl-carrierprotein+Hexadecanoicacid+H+) (R01706), EC 3.1.2.14
   Hexadecanoyl acyl carrier protein + H2O => Acyl carrier Protein + H+ + Hexadecanoate (n-C16:0)  (cytoplasm)
   Genes: STER_1932

29. 3R 3 Hydroxybutanoyl acyl carrier protein hydro lyase (HDEHL4), EC 4.2.1.59
   3R 3 Hydroxydecanoyl acyl carrier protein => H2O + Trans Dec 2 enoyl acyl carrier protein  (cytoplasm)
   Genes: STER_0684

30. Decanoyl acyl carrier protein malonyl CoA C acyltransferase (DEMAT4), EC 1.3.1.9
   H+ + NADH + Trans Dec 2 enoyl acyl carrier protein => NAD+ + Decanoyl acyl carrier protein  (cytoplasm)
   Genes: STER_1537

31. 3R 3 Hydroxybutanoyl acyl carrier protein hydro lyase (HOCHL3), EC 4.2.1.59
   3 Hydroxyoctanoyl acyl carrier protein => Trans Oct 2 enoyl acp + H2O  (cytoplasm)
   Genes: STER_0684

32. Octanoyl acyl carrier protein malonyl CoA C acyltransferase (OCMAT3), EC 1.3.1.9
   Trans Oct 2 enoyl acp + H+ + NADH => Octanoyl acyl carrier protein + NAD+  (cytoplasm)
   Genes: STER_1537

33. 3R 3 Hydroxypalmitoyl acyl carrier protein hydro lyase (HTDHL6), EC 4.2.1.59
   3R 3 Hydroxytetradecanoyl acyl carrier protein => H2O + Trans-Tetradec-2-enoyl-acyl-carrier protein  (cytoplasm)
   Genes: STER_0684

34. Tetradecanoyl acyl carrier protein malonyl CoA C acyltransferase (TDMAT6), EC 1.3.1.9
   H+ + Trans-Tetradec-2-enoyl-acyl-carrier protein + NADH => Tetradecanoyl acyl carrier protein + NAD+  (cytoplasm)
   Genes: STER_1537

35. 3R 3 Hydroxybutanoyl acyl carrier protein hydro lyase (HBUHL1), EC 4.2.1.59
   (R)-3-Hydroxybutanoyl-acyl-carrier protein <=> H2O + But 2 enoyl acyl carrier protein  (cytoplasm)
   Genes: STER_0684

36. Butyryl acyl carrier protein malonyl CoA C acyltransferase (BTMAT1), EC 1.3.1.9
   H+ + NADH + But 2 enoyl acyl carrier protein => NAD+ + Butyryl acyl carrier protein  (cytoplasm)
   Genes: STER_1537

37. 3R 3 Hydroxybutanoyl acyl carrier protein hydro lyase (HHYHL2), EC 4.2.1.59
   3 Hydroxyhexanoyl acp => Trans Hex 2 enoyl acp + H2O  (cytoplasm)
   Genes: STER_0684

38. Hexanoyl acyl carrier protein malonyl CoA C acyltransferase (HEMAT2), EC 1.3.1.9
   H+ + Trans Hex 2 enoyl acp + NADH => Hexanoyl acyl carrier protein + NAD+  (cytoplasm)
   Genes: STER_1537

39. Acetyl-CoA carboxylase (ACCOAC), EC 6.4.1.2
   Bicarbonate + ATP + Acetyl-CoA => ADP + Phosphate + Malonyl CoA + H+  (cytoplasm)
   Genes: STER_0872 and STER_1152 and STER_0923 and STER_0190

40. Icosenoic acid_(9Malonyl-CoA+9NADPH+9NADH+24H++Acetyl-CoA=>8H2O+10CoA+9CO2+9NADP++9NAD++Icosenoicacid) (Icosenoic_acid), EC 1.3.1.9, 2.3.1.179, 2.3.1.180, 4.2.1.59
   9 Malonyl CoA + 24 H+ + 9 NADPH + 9 NADH + Acetyl-CoA => 9 CO2 + C 20:1 acid + 9 NADP+ + 8 H2O + 10 CoA + 9 NAD+  (cytoplasm)
   Genes: STER_1362 and STER_1537 and STER_1112 and STER_0460 and STER_0684 and STER_1932

41. Tridecanoic acid_(5Malonyl-CoA+5NADPH+5NADH+14H++Propanoyl-CoA=>4H2O+6CoA+5CO2+5NADP++5NAD++Tridecanoicacid) (Tridecanoic_acid), EC 1.3.1.9, 2.3.1.179, 2.3.1.180, 4.2.1.59
   5 Malonyl CoA + 14 H+ + 5 NADPH + Propanoyl-CoA + 5 NADH => 5 CO2 + 5 NADP+ + 4 H2O + 6 CoA + Tridecanoate + 5 NAD+  (cytoplasm)
   Genes: STER_1362 and STER_1537 and STER_1112 and STER_0460 and STER_0684 and STER_1932

42. C 19:1 acid_(8Malonyl-CoA+8NADPH+7NADH+22H++Propanoyl-CoA=>7H2O+9CoA+8CO2+8NADP++7NAD++C19:1acid) (C_19:1_acid), EC 1.3.1.9, 2.3.1.179, 2.3.1.180, 3.1.2.14, 4.2.1.59
   8 Malonyl CoA + 22 H+ + 8 NADPH + Propanoyl-CoA + 7 NADH => 8 CO2 + 8 NADP+ + 7 H2O + 9 CoA + C 19:1 acid + 7 NAD+  (cytoplasm)
   Genes: STER_1362 and STER_1537 and STER_1112 and STER_0460 and STER_0684 and STER_1932

Genes: STER_0684, STER_0872, STER_1152, STER_0923, STER_0190, STER_0460, STER_1537, STER_1362, STER_1112, STER_1932, STER_1752